A KEGG organism pathway
Organism: Emydura macquarii macquarii (eastern short-necked turtle) (Eukaryotes > Animals > Reptiles > Testudines)
The steps and any description are KEGG's general ones. This genome's genes are matched to them by orthology.
Only part of this genome's gene assignments is listed here. (part 8 of 8)

Further reactions
  Vitamin K1 epoxide <=> Phylloquinol. Gla protein + Vitamin K1 epoxide + H2O <=> Gla protein precursor + Phylloquinol + CO2 + Oxygen (R05144, EC 4.1.1.90). Catalysed by vitamin K-dependent gamma-carboxylase: GGCX (137147898).
  2-Hydroxyglutarate <=> 2-Oxoglutarate. 2-Hydroxyglutarate + FAD <=> 2-Oxoglutarate + FADH2 (R03534, EC 1.1.99.2). Catalysed by 2-hydroxyglutarate dehydrogenase: L2HGDH (137157482).
  Carbamate <=> Carbamoyl phosphate. ATP + Carbamate <=> ADP + Carbamoyl phosphate (R01395, EC 6.3.5.5). Catalysed by carbamoyl-phosphate synthase / aspartate carbamoyltransferase / dihydroorotase: CAD.
  L-Selenocysteine <=> L-Alanine + Hydrogen selenide. L-Selenocysteine + Reduced acceptor <=> Hydrogen selenide + L-Alanine + Acceptor (R03599, EC 4.4.1.16). Catalysed by selenocysteine lyase: SCLY (137147172).
  Hydrogen selenide <=> Selenophosphoric acid. ATP + Hydrogen selenide + H2O <=> AMP + Selenophosphoric acid + Orthophosphate (R03595, EC 2.7.9.3). Catalysed by selenide, water dikinase: 137152345, SEPHS1 (137163997).
  Selenophosphoric acid <=> L-Selenocysteinyl-tRNA(Sec). O-Phosphoseryl-tRNA(Sec) + Selenophosphoric acid + H2O <=> L-Selenocysteinyl-tRNA(Sec) + 2 Orthophosphate (R08224, EC 2.9.1.2). Catalysed by O-phospho-L-seryl-tRNASec:L-selenocysteinyl-tRNA synthase: SEPSECS (137162664).
  Linoleate <=> Phosphatidylcholine. Phosphatidylcholine + H2O <=> 1-Acyl-sn-glycero-3-phosphocholine + Linoleate (R07064, EC 3.1.1.4). Catalysed by secretory phospholipase A2: 137165966; phospholipase B1, membrane-associated: PLB1; calcium-independent phospholipase A2: PLA2G6.
  Glutaminyl-tRNA <=> L-Glutamine. ATP + L-Glutamine + tRNA(Gln) <=> AMP + Diphosphate + Glutaminyl-tRNA (R03652, EC 6.1.1.18). Catalysed by glutaminyl-tRNA synthetase: QARS1 (137148285).
  L-Dopachrome <=> 5,6-Dihydroxyindole-2-carboxylate (R03673, EC 5.3.3.12). Catalysed by dopachrome tautomerase: DCT (137145859).
  5,6-Dihydroxyindole-2-carboxylate <=> 5,6-Indolequinone-2-carboxylic acid. 2 5,6-Dihydroxyindole-2-carboxylate + Oxygen <=> 2 5,6-Indolequinone-2-carboxylic acid + 2 H2O (R08965, EC 1.14.18.-). Catalysed by tyrosinase-related protein 1: TYRP1 (137156526).
  Linoleoyl-CoA <=> gamma-Linolenoyl-CoA. Linoleoyl-CoA + 2 Ferrocytochrome b5 + Oxygen + 2 H+ <=> gamma-Linolenoyl-CoA + 2 Ferricytochrome b5 + 2 H2O (R03814, EC 1.14.19.3). Catalysed by acyl-CoA 6-desaturase (Delta-6 desaturase): 137148602.
  Phylloquinone <=> Phylloquinol. Phylloquinone + NADH + H+ <=> Phylloquinol + NAD+ (R03816, EC 1.6.5.2). Catalysed by NAD(P)H dehydrogenase (quinone): NQO1, 137166347.
  Tryparedoxin <=> Tryparedoxin disulfide. 2'-Deoxyribonucleoside diphosphate + Tryparedoxin disulfide + H2O <=> Ribonucleoside diphosphate + Tryparedoxin (R08363, EC 1.17.4.1). Catalysed by ribonucleoside-diphosphate reductase subunit M1: RRM1; ribonucleoside-diphosphate reductase subunit M2: RRM2B, RRM2.
  Protein lysine <=> Protein N6-methyl-L-lysine. Protein lysine + S-Adenosyl-L-methionine <=> Protein N6-methyl-L-lysine + S-Adenosyl-L-homocysteine (R03875, EC 2.1.1.354, 2.1.1.355, 2.1.1.356, 2.1.1.357, 2.1.1.360, 2.1.1.361, 2.1.1.364, 2.1.1.367). Catalysed by [histone H3]-lysine9 N-methyltransferase (ecotropic virus integration site 1 protein): MECOM (137145715); [histone H3]-lysine4 N-trimethyltransferase MLL1: KMT2A (137165170); [histone H3]-lysine4 N-trimethyltransferase MLL5: KMT2E (137163955); [histone H3]-lysine4 N-trimethyltransferase SETD1: SETD1A (137144758), SETD1B (137147473); [histone H3]-lysine36 N-dimethyltransferase NSD2: NSD2 (137166105); [histone H3]-lysine79 N-trimethyltransferase: DOT1L (137159445); [histone H3]-lysine27 N-trimethyltransferase EZH2: EZH2 (137154610); [histone H3]-lysine4 N-methyltransferase: SETD7 (137166339); [histone H3]-lysine9 N-trimethyltransferase PRDM2: PRDM2 (137165940); [histone H3]-lysine36 N-dimethyltransferase SETMAR: 137149273; [histone H3]-lysine4 N-trimethyltransferase MLL4: KMT2B (137149391); [histone H3]-lysine36 N-dimethyltransferase NSD1: NSD1 (137144739); [histone H3]-lysine27 N-trimethyltransferase EZH1: EZH1 (137148511); [histone H4]-lysine20 N-methyltransferase PRDM6: PRDM6 (137166819); [histone H3]-lysine9 N-methyltransferase: PRDM16 (137165729).
  Protein N6-methyl-L-lysine <=> Protein N6,N6-dimethyl-L-lysine. S-Adenosyl-L-methionine + Protein N6-methyl-L-lysine <=> S-Adenosyl-L-homocysteine + Protein N6,N6-dimethyl-L-lysine (R04866, EC 2.1.1.354, 2.1.1.355, 2.1.1.356, 2.1.1.357, 2.1.1.360). Catalysed by [histone H3]-lysine4 N-trimethyltransferase MLL1: KMT2A; [histone H3]-lysine4 N-trimethyltransferase MLL5: KMT2E; [histone H3]-lysine4 N-trimethyltransferase SETD1: SETD1A, SETD1B; [histone H3]-lysine36 N-dimethyltransferase NSD2: NSD2; [histone H3]-lysine79 N-trimethyltransferase: DOT1L; [histone H3]-lysine27 N-trimethyltransferase EZH2: EZH2; [histone H3]-lysine9 N-trimethyltransferase PRDM2: PRDM2; [histone H3]-lysine36 N-dimethyltransferase SETMAR: 137149273; [histone H3]-lysine4 N-trimethyltransferase MLL4: KMT2B; [histone H3]-lysine36 N-dimethyltransferase NSD1: NSD1; [histone H3]-lysine27 N-trimethyltransferase EZH1: EZH1.
  Protein N6,N6-dimethyl-L-lysine <=> Protein N6,N6,N6-trimethyl-L-lysine. S-Adenosyl-L-methionine + Protein N6,N6-dimethyl-L-lysine <=> S-Adenosyl-L-homocysteine + Protein N6,N6,N6-trimethyl-L-lysine (R04867, EC 2.1.1.354, 2.1.1.355, 2.1.1.356, 2.1.1.360). Catalysed by [histone H3]-lysine4 N-trimethyltransferase MLL1: KMT2A; [histone H3]-lysine4 N-trimethyltransferase MLL5: KMT2E; [histone H3]-lysine4 N-trimethyltransferase SETD1: SETD1A, SETD1B; [histone H3]-lysine36 N-dimethyltransferase NSD2: NSD2; [histone H3]-lysine79 N-trimethyltransferase: DOT1L; [histone H3]-lysine27 N-trimethyltransferase EZH2: EZH2; [histone H3]-lysine9 N-trimethyltransferase PRDM2: PRDM2; [histone H3]-lysine4 N-trimethyltransferase MLL4: KMT2B; [histone H3]-lysine36 N-dimethyltransferase NSD1: NSD1; [histone H3]-lysine27 N-trimethyltransferase EZH1: EZH1.
  Glutaminyl-tRNA <=> L-Glutamyl-tRNA(Gln). Glutaminyl-tRNA + L-Glutamate + Orthophosphate + ADP <=> L-Glutamyl-tRNA(Gln) + L-Glutamine + ATP + H2O (R03905, EC 6.3.5.7). Catalysed by aspartyl-tRNA(Asn)/glutamyl-tRNA(Gln) amidotransferase subunit B: GATB (137155535); aspartyl-tRNA(Asn)/glutamyl-tRNA(Gln) amidotransferase subunit C: GATC (137154438).
  Chondroitin <=> Dermatan (R04104, EC 5.1.3.19). Catalysed by chondroitin-glucuronate 5-epimerase: DSEL (137146294), DSE (137152104).
  3-Hydroxyisovaleryl-CoA <=> 3-Methylcrotonyl-CoA. 3-Hydroxyisovaleryl-CoA <=> 3-Methylcrotonyl-CoA + H2O (R04137, EC 4.2.1.17). Catalysed by enoyl-CoA hydratase: ECHS1; enoyl-CoA hydratase / 3-hydroxyacyl-CoA dehydrogenase / 3,2-trans-enoyl-CoA isomerase: EHHADH; enoyl-CoA hydratase / long-chain 3-hydroxyacyl-CoA dehydrogenase: HADHA.
  2-Acyl-1-alkyl-sn-glycero-3-phosphate <=> 1-Alkyl-2-acylglycerol. 2-Acyl-1-alkyl-sn-glycero-3-phosphate + H2O <=> 1-Alkyl-2-acylglycerol + Orthophosphate (R04162, EC 3.1.3.4). Catalysed by phospholipid phosphatase: PLPP3, PLPP2, 137161292, PLPP1.
  alpha-D-Galactosyl-(1->4)-beta-D-galactosyl-(1->4)-beta-D-glucosyl-(1<->1)-ceramide <=> Lactosylceramide. alpha-D-Galactosyl-(1->4)-beta-D-galactosyl-(1->4)-beta-D-glucosyl-(1<->1)-ceramide + H2O <=> D-Galactose + Lactosylceramide (R03618, EC 3.2.1.22). Catalysed by alpha-galactosidase: GLA.
  (2S,3S)-3-Hydroxy-2-methylbutanoyl-CoA <=> 2-Methylacetoacetyl-CoA. (2S,3S)-3-Hydroxy-2-methylbutanoyl-CoA + NAD+ <=> 2-Methylacetoacetyl-CoA + NADH + H+ (R04203, EC 1.1.1.35). Catalysed by 3-hydroxyacyl-CoA dehydrogenase: HADH; enoyl-CoA hydratase / 3-hydroxyacyl-CoA dehydrogenase / 3,2-trans-enoyl-CoA isomerase: EHHADH.
  (2S,3S)-3-Hydroxy-2-methylbutanoyl-CoA <=> 2-Methylbut-2-enoyl-CoA. (2S,3S)-3-Hydroxy-2-methylbutanoyl-CoA <=> 2-Methylbut-2-enoyl-CoA + H2O (R04204, EC 4.2.1.17). Catalysed by enoyl-CoA hydratase: ECHS1; enoyl-CoA hydratase / 3-hydroxyacyl-CoA dehydrogenase / 3,2-trans-enoyl-CoA isomerase: EHHADH; enoyl-CoA hydratase / long-chain 3-hydroxyacyl-CoA dehydrogenase: HADHA.
  2-Methylbut-2-enoyl-CoA <=> (S)-2-Methylbutanoyl-CoA. (S)-2-Methylbutanoyl-CoA + Acceptor <=> 2-Methylbut-2-enoyl-CoA + Reduced acceptor (R03172, EC 1.3.8.5, 1.3.8.7). Catalysed by acyl-CoA dehydrogenase: ACADM; short-chain 2-methylacyl-CoA dehydrogenase: ACADSB.
  2-Aminoethylphosphonate <=> CMP-2-aminoethylphosphonate. CTP + 2-Aminoethylphosphonate <=> Diphosphate + CMP-2-aminoethylphosphonate (R04247, EC 2.7.7.14). Catalysed by ethanolamine-phosphate cytidylyltransferase: PCYT2.
  CMP-2-aminoethylphosphonate <=> Diacylglyceryl-2-aminoethylphosphonate. CMP-2-aminoethylphosphonate + 1,2-Diacyl-sn-glycerol <=> CMP + Diacylglyceryl-2-aminoethylphosphonate (R04920, EC 2.7.8.1). Catalysed by choline/ethanolamine phosphotransferase: CEPT1.
  1-(1-Alkenyl)-sn-glycero-3-phosphoethanolamine <=> O-1-Alk-1-enyl-2-acyl-sn-glycero-3-phosphoethanolamine. Acyl-CoA + 1-(1-Alkenyl)-sn-glycero-3-phosphoethanolamine <=> CoA + O-1-Alk-1-enyl-2-acyl-sn-glycero-3-phosphoethanolamine (R04413, EC 2.3.1.121). Catalysed by lysophospholipid acyltransferase: LPCAT4.
  O-1-Alk-1-enyl-2-acyl-sn-glycero-3-phosphoethanolamine <=> 1-Alkyl-2-acylglycerophosphoethanolamine. 1-Alkyl-2-acylglycerophosphoethanolamine + 2 Ferrocytochrome b5 + Oxygen + 2 H+ <=> O-1-Alk-1-enyl-2-acyl-sn-glycero-3-phosphoethanolamine + 2 Ferricytochrome b5 + 2 H2O (R04571, EC 1.14.19.77). Catalysed by plasmanylethanolamine desaturase: 137154807, PEDS1 (137157099).
  O-1-Alk-1-enyl-2-acyl-sn-glycero-3-phosphoethanolamine <=> 1-Alkenyl-2-acylglycerol. O-1-Alk-1-enyl-2-acyl-sn-glycero-3-phosphoethanolamine + CMP <=> 1-Alkenyl-2-acylglycerol + CDP-ethanolamine (R07384, EC 2.7.8.1). Catalysed by choline/ethanolamine phosphotransferase: CEPT1.
  O-1-Alk-1-enyl-2-acyl-sn-glycero-3-phosphoethanolamine <=> 2-Acyl-1-(1-alkenyl)-sn-glycero-3-phosphate. O-1-Alk-1-enyl-2-acyl-sn-glycero-3-phosphoethanolamine + H2O <=> 2-Acyl-1-(1-alkenyl)-sn-glycero-3-phosphate + Ethanolamine (R07385, EC 3.1.4.4). Catalysed by phospholipase D1/2: PLD1, PLD2; phospholipase D3/4: 137150118, PLD4, PLD3.
  Phosphatidylinositol-3,4,5-trisphosphate <=> 1-Phosphatidyl-D-myo-inositol 4,5-bisphosphate. Phosphatidylinositol-3,4,5-trisphosphate + H2O <=> 1-Phosphatidyl-D-myo-inositol 4,5-bisphosphate + Orthophosphate (R04513, EC 3.1.3.67). Catalysed by phosphatidylinositol-3,4,5-trisphosphate 3-phosphatase and dual-specificity protein phosphatase PTEN: PTEN.
  Phosphatidylinositol-3,4,5-trisphosphate <=> 1-Phosphatidyl-D-myo-inositol 4,5-bisphosphate. ATP + 1-Phosphatidyl-D-myo-inositol 4,5-bisphosphate <=> ADP + Phosphatidylinositol-3,4,5-trisphosphate (R04545, EC 2.7.1.153). Catalysed by phosphatidylinositol-4,5-bisphosphate 3-kinase catalytic subunit alpha/beta/delta: PIK3CA (137145609), PIK3CB (137147130), PIK3CD (137165851); phosphatidylinositol-4,5-bisphosphate 3-kinase catalytic subunit gamma: PIK3CG (137163946).
  D-Galactosyl-N-acetyl-D-galactosaminyl-(N-acetylneuraminyl)-D-galactosyl-D-glucosylceramide <=> N-Acetyl-D-galactosaminyl-(N-acetylneuraminyl)-D-galactosyl-D-glucosylceramide. D-Galactosyl-N-acetyl-D-galactosaminyl-(N-acetylneuraminyl)-D-galactosyl-D-glucosylceramide + H2O <=> N-Acetyl-D-galactosaminyl-(N-acetylneuraminyl)-D-galactosyl-D-glucosylceramide + D-Galactose (R04633, EC 3.2.1.23). Catalysed by beta-galactosidase: GLB1.
  GM3 <=> Lactosylceramide. Lactosylceramide + N-Acetylneuraminate <=> GM3 + H2O (R03491, EC 3.2.1.18). Catalysed by sialidase-1: NEU1; sialidase-2/3/4: NEU3, NEU4.
  5-Hydroxyindoleacetaldehyde <=> 5-Hydroxyindoleacetate. 5-Hydroxyindoleacetaldehyde + NAD+ + H2O <=> 5-Hydroxyindoleacetate + H+ + NADH (R04903, EC 1.2.1.3). Catalysed by aldehyde dehydrogenase family 9 member A1: ALDH9A1.
  5-Hydroxykynurenamine <=> 5-Hydroxykynurenine. 5-Hydroxykynurenamine + CO2 <=> 5-Hydroxykynurenine (R04909, EC 4.1.1.28). Catalysed by aromatic-L-amino-acid/L-tryptophan decarboxylase: 137140791, DDC.
  Se-Methyl-L-selenocysteine <=> Methaneselenol. Se-Methyl-L-selenocysteine + H2O <=> Pyruvate + Ammonia + Methaneselenol (R09366, EC 4.4.1.13). Catalysed by kynurenine---oxoglutarate transaminase / cysteine-S-conjugate beta-lyase / glutamine---phenylpyruvate transaminase: KYAT3, KYAT1.
  L-Selenocystathionine <=> Selenohomocysteine. L-Selenocystathionine + H2O <=> Selenohomocysteine + Ammonia + Pyruvate (R04941, EC 4.4.1.13). Catalysed by kynurenine---oxoglutarate transaminase / cysteine-S-conjugate beta-lyase / glutamine---phenylpyruvate transaminase: KYAT3, KYAT1.
  D-Urobilinogen <=> Bilirubin beta-diglucuronide. Bilirubin beta-diglucuronide + 2 H2O + 3 Reduced acceptor <=> D-Urobilinogen + 2 D-Glucuronate + 3 Acceptor (R04979, EC 3.2.1.31). Catalysed by beta-glucuronidase: GUSB.
  GA1 <=> GA2. GA1 + H2O <=> GA2 + D-Galactose (R05112, EC 3.2.1.23). Catalysed by beta-galactosidase: GLB1.
  trans-3-Chloroallyl aldehyde <=> trans-3-Chloro-2-propene-1-ol. trans-3-Chloro-2-propene-1-ol + NAD+ <=> trans-3-Chloroallyl aldehyde + NADH + H+ (R05233, EC 1.1.1.1). Catalysed by S-(hydroxymethyl)glutathione dehydrogenase / alcohol dehydrogenase: 137159047.
  cis-3-Chloroallyl aldehyde <=> cis-3-Chloro-2-propene-1-ol. cis-3-Chloro-2-propene-1-ol + NAD+ <=> cis-3-Chloroallyl aldehyde + NADH + H+ (R05234, EC 1.1.1.1). Catalysed by S-(hydroxymethyl)glutathione dehydrogenase / alcohol dehydrogenase: 137159047.
  1-Phosphatidyl-1D-myo-inositol 3,5-bisphosphate <=> 1-Phosphatidyl-1D-myo-inositol 3-phosphate. ATP + 1-Phosphatidyl-1D-myo-inositol 3-phosphate <=> ADP + 1-Phosphatidyl-1D-myo-inositol 3,5-bisphosphate (R05802, EC 2.7.1.150). Catalysed by 1-phosphatidylinositol-3-phosphate 5-kinase: PIKFYVE (137153423).
  GD1a <=> GM1b. CMP-N-acetylneuraminate + GM1b <=> CMP + GD1a (R05959, EC 2.4.3.7). Catalysed by N-acetylgalactosaminide alpha-2,6-sialyltransferase (sialyltransferase 7D): ST6GALNAC4; N-acetylgalactosaminide alpha-2,6-sialyltransferase (sialyltransferase 7E): ST6GALNAC5 (137163199).
  Forssman antigen <=> Globoside. UDP-N-acetyl-D-galactosamine + Globoside <=> UDP + Forssman antigen (R05965, EC 2.4.1.88). Catalysed by globoside alpha-N-acetylgalactosaminyltransferase: GBGT1.
  Globo-H <=> Galactosylgloboside. GDP-L-fucose + Galactosylgloboside <=> GDP + Globo-H (R05968, EC 2.4.1.69). Catalysed by galactoside 2-L-fucosyltransferase 1/2: 137155721.
  Type IA glycolipid <=> IV2Fuc-Lc4Cer. UDP-N-acetyl-D-galactosamine + IV2Fuc-Lc4Cer <=> UDP + Type IA glycolipid (R06167, EC 2.4.1.40). Catalysed by histo-blood group ABO system transferase: ABO, 137157871.
  L-Allothreonine <=> Glycine. L-Allothreonine <=> Glycine + Acetaldehyde (R06171, EC 4.1.2.48). Catalysed by threonine aldolase: 137152524.
  Type II A antigen <=> IV2Fuc-nLc4Cer. UDP-N-acetyl-D-galactosamine + IV2Fuc-nLc4Cer <=> UDP + Type II A antigen (R06187, EC 2.4.1.40). Catalysed by histo-blood group ABO system transferase: ABO, 137157871.
  Gal-TypeIIA glycolipid <=> Type IIIH glycolipid. GDP-L-fucose + Gal-TypeIIA glycolipid <=> GDP + Type IIIH glycolipid (R06031, EC 2.4.1.69). Catalysed by galactoside 2-L-fucosyltransferase 1/2: 137155721.
  Type IIIH glycolipid <=> Type IIIA glycolipid. UDP-N-acetyl-D-galactosamine + Type IIIH glycolipid <=> UDP + Type IIIA glycolipid (R06197, EC 2.4.1.40). Catalysed by histo-blood group ABO system transferase: ABO, 137157871.
  20-HETE <=> Arachidonate. Arachidonate + [Reduced NADPH---hemoprotein reductase] + Oxygen <=> 20-HETE + [Oxidized NADPH---hemoprotein reductase] + H2O (R07041, EC 1.14.14.80). Catalysed by long-chain fatty acid omega-monooxygenase: CYP2U1 (137166486).
  11H-14,15-EETA <=> 15(S)-HPETE. 15(S)-HPETE <=> 11H-14,15-EETA (R07043, EC 1.14.14.1). Catalysed by cytochrome P450 family 2 subfamily C: 137158828.
  15(S)-HPETE <=> 15H-11,12-EETA (R07042, EC 1.14.14.1). Catalysed by cytochrome P450 family 2 subfamily C: 137158828.
  19(S)-HETE <=> Arachidonate. Arachidonate + [Reduced NADPH---hemoprotein reductase] + Oxygen <=> 19(S)-HETE + [Oxidized NADPH---hemoprotein reductase] + H2O (R07046, EC 1.14.14.80). Catalysed by long-chain fatty acid omega-monooxygenase: CYP2U1.
  9(10)-EpOME <=> Linoleate. Linoleate + Oxygen + NADPH + H+ <=> 9(10)-EpOME + NADP+ + H2O (R07055, EC 1.14.14.1). Catalysed by cytochrome P450 family 2 subfamily C: 137158828.
  12(13)-EpOME <=> Linoleate. Linoleate + Oxygen + NADPH + H+ <=> 12(13)-EpOME + NADP+ + H2O (R07056, EC 1.14.14.1). Catalysed by cytochrome P450 family 2 subfamily C: 137158828.
  1-(1-Alkenyl)-sn-glycero-3-phosphoethanolamine <=> O-1-Alk-1-enyl-2-acyl-sn-glycero-3-phosphoethanolamine. O-1-Alk-1-enyl-2-acyl-sn-glycero-3-phosphoethanolamine + H2O <=> 1-(1-Alkenyl)-sn-glycero-3-phosphoethanolamine + Carboxylate (R07379, EC 3.1.1.4). Catalysed by secretory phospholipase A2: 137165966; phospholipase B1, membrane-associated: PLB1; calcium-independent phospholipase A2: PLA2G6.
  1-(1-Alkenyl)-sn-glycero-3-phosphoethanolamine <=> 1-(1-Alkenyl)-sn-glycerol. 1-(1-Alkenyl)-sn-glycero-3-phosphoethanolamine + H2O <=> 1-(1-Alkenyl)-sn-glycerol + Ethanolamine phosphate (R07380, EC 3.1.4.-). Catalysed by ectonucleotide pyrophosphatase/phosphodiesterase family member 6: ENPP6 (137155420).
  1-(1-Alkenyl)-sn-glycero-3-phosphoethanolamine <=> 1-(1-Alkenyl)-sn-glycero-3-phosphate. 1-(1-Alkenyl)-sn-glycero-3-phosphoethanolamine + H2O <=> 1-(1-Alkenyl)-sn-glycero-3-phosphate + Ethanolamine (R07388, EC 3.1.4.39). Catalysed by ectonucleotide pyrophosphatase/phosphodiesterase family member 2: ENPP2 (137141699); lysophospholipase D: GDPD3 (137163587), GDPD1 (137164809).
  9-cis-Retinal <=> 9-cis-Retinoic acid. 9-cis-Retinal + NAD+ + H2O <=> 9-cis-Retinoic acid + NADH + H+ (R08385, EC 1.2.1.36). Catalysed by retinal dehydrogenase: ALDH1A3, ALDH1A2, ALDH1A1.
  9-cis-Retinol <=> 9-cis-Retinal. 9-cis-Retinol + NADP+ <=> 9-cis-Retinal + NADPH + H+ (R08383, EC 1.1.1.-). Catalysed by dehydrogenase/reductase SDR family member 4: 137143381.
  N-Acetyl-D-galactosamine <=> N-Acetyl-alpha-D-galactosamine 1-phosphate. N-Acetyl-D-galactosamine + ATP <=> N-Acetyl-alpha-D-galactosamine 1-phosphate + ADP (R08967, EC 2.7.1.157). Catalysed by N-acetylgalactosamine kinase: GALK2 (137158151).
  Links Long-chain acyl-CoA and CoA. Long-chain acyl-CoA + H2O <=> Long-chain fatty acid + CoA (R09450, EC 3.1.2.2). Catalysed by acyl-coenzyme A thioesterase THEM4: 137167430; acyl-coenzyme A thioesterase 7: ACOT7; acyl-coenzyme A thioesterase MBLAC2: MBLAC2 (137167213).
  Phosphatidylinositol-3,4,5-trisphosphate <=> 1-Phosphatidyl-1D-myo-inositol 3,4-bisphosphate. Phosphatidylinositol-3,4,5-trisphosphate + H2O <=> 1-Phosphatidyl-1D-myo-inositol 3,4-bisphosphate + Orthophosphate (R09827, EC 3.1.3.36, 3.1.3.86). Catalysed by inositol polyphosphate 5-phosphatase INPP5B/F: INPP5B, OCRL; phosphatidylinositol-3,4,5-trisphosphate 5-phosphatase 2: INPPL1 (137147196), 137153963; inositol polyphosphate 5-phosphatase INPP5E: INPP5E; synaptojanin: SYNJ2, SYNJ1.
  Leukotriene C4 <=> Leukotriene D4. Leukotriene C4 + H2O <=> Leukotriene D4 + L-Glutamate (R09875, EC 3.4.19.14). Catalysed by gamma-glutamyltranspeptidase / glutathione hydrolase / leukotriene-C4 hydrolase: GGT1, GGT5.
  2,3-Epoxymenaquinone <=> Menaquinol. 2,3-Epoxymenaquinone + Gla protein + H2O <=> Menaquinol + Gla protein precursor + CO2 + Oxygen (R09991, EC 4.1.1.90). Catalysed by vitamin K-dependent gamma-carboxylase: GGCX.
  2,3-Epoxymenaquinone <=> Menaquinone. 2,3-Epoxymenaquinone + Dithiothreitol <=> Menaquinone + Oxidized dithiothreitol + H2O (R09992, EC 1.17.4.4). Catalysed by vitamin-K-epoxide reductase (warfarin-sensitive): VKORC1, VKORC1L1.
  Linamarin <=> Acetone cyanohydrin. Linamarin + H2O <=> Acetone cyanohydrin + beta-D-Glucose (R10040, EC 3.2.1.21). Catalysed by beta-glucosidase: 137141463.
  N-Acetylaspartylglutamylglutamate <=> N-Acetylaspartylglutamate. N-Acetylaspartylglutamylglutamate + H2O <=> N-Acetylaspartylglutamate + L-Glutamate (R10688, EC 3.4.17.21). Catalysed by glutamate carboxypeptidase II (folate hydrolase 1): 137166655.
  N-Acetylaspartylglutamate <=> N-Acetyl-L-aspartate. N-Acetylaspartylglutamate + H2O <=> N-Acetyl-L-aspartate + L-Glutamate (R10687, EC 3.4.17.21). Catalysed by glutamate carboxypeptidase II (folate hydrolase 1): 137166655.
  Very-long-chain (3R)-3-hydroxyacyl-CoA <=> Very-long-chain trans-2,3-dehydroacyl-CoA. Very-long-chain (3R)-3-hydroxyacyl-CoA <=> Very-long-chain trans-2,3-dehydroacyl-CoA + H2O (R10827, EC 4.2.1.134). Catalysed by very-long-chain (3R)-3-hydroxyacyl-CoA dehydratase: HACD2 (137153823), HACD4 (137156535), HACD3 (137158034), HACD1 (137162459).
  1-Phosphatidyl-1D-myo-inositol 3,5-bisphosphate <=> 1-Phosphatidyl-1D-myo-inositol 5-phosphate. 1-Phosphatidyl-1D-myo-inositol 3,5-bisphosphate + H2O <=> 1-Phosphatidyl-1D-myo-inositol 5-phosphate + Orthophosphate (R10928, EC 3.1.3.95). Catalysed by myotubularin: MTM1; myotubularin-related protein 1/2: MTMR1 (137153077), MTMR2 (137166333); myotubularin-related protein 3/4: MTMR4 (137146466), MTMR3 (137154519); myotubularin-related protein 14: MTMR14 (137148056).
  1-Phosphatidyl-1D-myo-inositol 5-phosphate <=> 1-Phosphatidyl-D-myo-inositol 4,5-bisphosphate. ATP + 1-Phosphatidyl-1D-myo-inositol 5-phosphate <=> ADP + 1-Phosphatidyl-D-myo-inositol 4,5-bisphosphate (R05803, EC 2.7.1.149). Catalysed by 1-phosphatidylinositol-5-phosphate 4-kinase: PIP4K2C (137141013), PIP4K2B (137148422), PIP4K2A (137162487).
  (S)-2-Aminobutanoate <=> 2-Oxobutanoate. L-Alanine + 2-Oxobutanoate <=> Pyruvate + (S)-2-Aminobutanoate (R10992, EC 2.6.1.44). Catalysed by alanine-glyoxylate transaminase / (R)-3-amino-2-methylpropionate-pyruvate transaminase: AGXT2.
  (S)-2-Aminobutanoate <=> gamma-L-Glutamyl-L-2-aminobutyrate. ATP + L-Glutamate + (S)-2-Aminobutanoate <=> ADP + Orthophosphate + gamma-L-Glutamyl-L-2-aminobutyrate (R10993, EC 6.3.2.2). Catalysed by glutamate---cysteine ligase catalytic subunit: GCLC; glutamate---cysteine ligase regulatory subunit: GCLM.
  gamma-L-Glutamyl-L-2-aminobutyrate <=> Ophthalmate. ATP + gamma-L-Glutamyl-L-2-aminobutyrate + Glycine <=> ADP + Orthophosphate + Ophthalmate (R10994, EC 6.3.2.3). Catalysed by glutathione synthase: GSS.
  1-Phosphatidyl-1D-myo-inositol 3,5-bisphosphate <=> 1-Phosphatidyl-1D-myo-inositol 3-phosphate. 1-Phosphatidyl-1D-myo-inositol 3,5-bisphosphate + H2O <=> 1-Phosphatidyl-1D-myo-inositol 3-phosphate + Orthophosphate (R12124, EC 3.1.3.-). Catalysed by phosphatidylinositol 3,5-bisphosphate 5-phosphatase: FIG4 (137152077).
  Polyprenol <=> Dolichol. Dolichol + NADP+ <=> Polyprenol + NADPH + H+ (R12299, EC 1.3.1.94). Catalysed by 3-oxo-5-alpha-steroid 4-dehydrogenase 3 / polyprenol reductase: SRD5A3.
  Dolichol <=> Dolichyl phosphate. CTP + Dolichol <=> CDP + Dolichyl phosphate (R01018, EC 2.7.1.108). Catalysed by dolichol kinase: DOLK (137148876).
  Dolichal <=> ditrans,polycis-Polyprenal. Dolichal + NADP+ <=> ditrans,polycis-Polyprenal + NADPH + H+ (R13444, EC 1.3.1.94). Catalysed by 3-oxo-5-alpha-steroid 4-dehydrogenase 3 / polyprenol reductase: SRD5A3.
  C22972 <=> C22966 + Hexadecanoic acid. C22972 + H2O <=> C22966 + Hexadecanoic acid (R12687, EC 3.-.-.-). Catalysed by GPI inositol-deacylase: PGAP1.
  C22966 <=> C22967. C22966 + H2O <=> C22967 + Unsaturated fatty acid (R13395, EC 3.1.1.-). Catalysed by post-GPI attachment to proteins factor 3: PGAP3.
  Daidzin <=> Daidzein. Daidzin + H2O <=> Daidzein + beta-D-Glucose (R13051, EC 3.2.1.21). Catalysed by beta-glucosidase: 137141463.
  Sialyl-3-paragloboside <=> IV4GalNAcb-SPG ganglioside. Sialyl-3-paragloboside + UDP-N-acetyl-D-galactosamine <=> IV4GalNAcb-SPG ganglioside + UDP (R13169, EC 2.4.1.165). Catalysed by beta-1,4-N-acetylgalactosaminyltransferase 2: B4GALNT2 (137148381), 137160236.
  Globo-H <=> Globo-A. Globo-H + UDP-N-acetyl-D-galactosamine <=> Globo-A + UDP (R13171, EC 2.4.1.40). Catalysed by histo-blood group ABO system transferase: ABO, 137157871.
  Globo-H <=> Globo-B. Globo-H + UDP-D-galactose <=> Globo-B + UDP (R13172, EC 2.4.1.37). Catalysed by histo-blood group ABO system transferase: ABO, 137157871.
  (GlcN)1 (Man)3 (EtN)2 (P)2 (protein)1 (Ino-P)1 <=> (GalNAc)1 (GlcN)1 (Man)3 (EtN)2 (P)2 (protein)1 (Ino-P)1. UDP-N-acetyl-D-galactosamine + G13046 <=> UDP + G13350 (R13390). Catalysed by post-GPI attachment to proteins factor 4: PGAP4 (137156560).
  (GalNAc)1 (GlcN)1 (Man)3 (EtN)2 (P)2 (protein)1 (Ino-P)1 <=> (Gal)1 (GalNAc)1 (GlcN)1 (Man)3 (EtN)2 (P)2 (protein)1 (Ino-P)1. UDP-D-galactose + G13350 <=> UDP + G13351 (R13391, EC 2.4.1.62). Catalysed by ganglioside galactosyltransferase: B3GALT4.
  Acyl-[acyl-carrier protein] + Malonyl-[acyl-carrier protein] <=> 3-Oxoacyl-[acyl-carrier protein] + CO2 + Acyl-carrier protein (R02768, EC 2.3.1.179). Catalysed by 3-oxoacyl-[acyl-carrier-protein] synthase II: OXSM.

Other genes on the map
  CYC1 (137161105): ubiquinol-cytochrome c reductase cytochrome c1 subunit [K00413]
  UQCRC2 (137155049): ubiquinol-cytochrome c reductase core subunit 2 [K00415]
  UQCRH (137166193): ubiquinol-cytochrome c reductase subunit 6 [K00416]
  UQCRQ (137165240): ubiquinol-cytochrome c reductase subunit 8 [K00418]
  UQCR10 (137154524): ubiquinol-cytochrome c reductase subunit 9 [K00419]
  SCD (137146212): stearoyl-CoA desaturase (Delta-9 desaturase) [K00507; EC 1.14.19.1]
  SCD5 (137158883): stearoyl-CoA desaturase (Delta-9 desaturase) [K00507; EC 1.14.19.1]
  ST6GAL2 (137163410): beta-galactoside alpha-2,6-sialyltransferase (sialyltransferase 2) [K00779; EC 2.4.3.1]
  ATP4A (137160054): H+/K+-exchanging ATPase subunit alpha [K01542; EC 7.2.2.19]
  ATP4B (137163368): H+/K+-exchanging ATPase subunit beta [K01543; EC 7.2.2.19]
  ATP12A (137163926): non-gastric H+/K+-exchanging ATPase [K01544; EC 7.2.2.19]
  GLCE (137158005): heparosan-N-sulfate-glucuronate 5-epimerase [K01793; EC 5.1.3.17]
  ATP5PB (137160300): F-type H+-transporting ATPase subunit b [K02127]
  ATP5MC2 (137140922): F-type H+-transporting ATPase subunit c [K02128]
  ATP5MC1 (137148386): F-type H+-transporting ATPase subunit c [K02128]
  ATP5MC3 (137153626): F-type H+-transporting ATPase subunit c [K02128]
  ATP5ME (137156503): F-type H+-transporting ATPase subunit e [K02129]
  ATP5MF (137144124): F-type H+-transporting ATPase subunit f [K02130]
  ATP5F1A (137151139): F-type H+-transporting ATPase subunit alpha [K02132]
  ATP5F1B (137140944): F-type H+-transporting ATPase subunit beta [K02133; EC 7.1.2.2]
  137152988: F-type H+-transporting ATPase subunit beta [K02133; EC 7.1.2.2]
  ATP5F1D (137157507): F-type H+-transporting ATPase subunit delta [K02134]
  ATP5F1E (137157340): F-type H+-transporting ATPase subunit epsilon [K02135]
  ATP5F1C (137144559): F-type H+-transporting ATPase subunit gamma [K02136]
  ATP5PO (137164648): F-type H+-transporting ATPase subunit O [K02137]
  ATP5PD (137152685): F-type H+-transporting ATPase subunit d [K02138]
  ATP5MG (137165163): F-type H+-transporting ATPase subunit g [K02140]
  ATP6V1H (137156761): V-type H+-transporting ATPase subunit H [K02144]
  ATP6V1A (137151661): V-type proton ATPase catalytic subunit A [K02145; EC 7.1.2.2]
  ATP6V0D1 (137156166): V-type H+-transporting ATPase subunit d [K02146]
  ATP6V0D2 (137156787): V-type H+-transporting ATPase subunit d [K02146]
  ATP6V1B1 (137143608): V-type H+-transporting ATPase subunit B [K02147]
  ATP6V1B2 (137150121): V-type H+-transporting ATPase subunit B [K02147]
  ATP6V1C1 (137146178): V-type H+-transporting ATPase subunit C [K02148]
  ATP6V1C2 (137150756): V-type H+-transporting ATPase subunit C [K02148]
  ATP6V1D (137159443): V-type H+-transporting ATPase subunit D [K02149]
  ATP6V1E1 (137145340): V-type H+-transporting ATPase subunit E [K02150]
  ATP6V1F (137144560): V-type H+-transporting ATPase subunit F [K02151]
  ATP6V1G3 (137146739): V-type H+-transporting ATPase subunit G [K02152]
  ATP6V1G1 (137148933): V-type H+-transporting ATPase subunit G [K02152]
  ATP6V1G2 (137161161): V-type H+-transporting ATPase subunit G [K02152]
  ATP6V0E2 (137146067): V-type H+-transporting ATPase subunit e [K02153]
  ATP6V0E1 (137165846): V-type H+-transporting ATPase subunit e [K02153]
  ATP6V0A4 (137145506): V-type H+-transporting ATPase subunit a [K02154]
  137147601: V-type H+-transporting ATPase subunit a [K02154]
  ATP6V0A1 (137148500): V-type H+-transporting ATPase subunit a [K02154]
  TCIRG1 (137154805): V-type H+-transporting ATPase subunit a [K02154]
  COX11 (137152646): cytochrome c oxidase assembly protein subunit 11 [K02258]
  COX17 (137151686): cytochrome c oxidase assembly protein subunit 17 [K02260]
  COX4I1 (137147812): cytochrome c oxidase subunit 4 [K02263]
  COX4I2 (137156962): cytochrome c oxidase subunit 4 [K02263]
  COX5A (137144375): cytochrome c oxidase subunit 5a [K02264]
  COX5B (137147896): cytochrome c oxidase subunit 5b [K02265]
  137156262: cytochrome c oxidase subunit 5b [K02265]
  137141596: cytochrome c oxidase subunit 6a [K02266]
  COX6A1 (137154439): cytochrome c oxidase subunit 6a [K02266]
  COX6B2 (137143108): cytochrome c oxidase subunit 6b [K02267]
  COX6B1 (137149455): cytochrome c oxidase subunit 6b [K02267]
  COX6C (137146089): cytochrome c oxidase subunit 6c [K02268]
  COX7A2 (137143055): cytochrome c oxidase subunit 7a [K02270]
  COX7A1 (137158842): cytochrome c oxidase subunit 7a [K02270]
  COX7A2L (137164286): cytochrome c oxidase subunit 7a [K02270]
  COX7B (137153159): cytochrome c oxidase subunit 7b [K02271]
  COX7C (137167030): cytochrome c oxidase subunit 7c [K02272]
  137160227: heparan sulfate N-deacetylase/N-sulfotransferase NDST3 [K02578; EC 3.5.1.-, 2.8.2.8]
  ATP6V0B (137166161): V-type H+-transporting ATPase 21kDa proteolipid subunit [K03661]
  NDUFS4 (137151256): NADH dehydrogenase (ubiquinone) Fe-S protein 4 [K03937]
  NDUFS5 (137143864): NADH dehydrogenase (ubiquinone) Fe-S protein 5 [K03938]
  NDUFS6 (137159257): NADH dehydrogenase (ubiquinone) Fe-S protein 6 [K03939]
  NDUFV3 (137151016): NADH dehydrogenase (ubiquinone) flavoprotein 3 [K03944]
  NDUFA2 (137165586): NADH dehydrogenase (ubiquinone) 1 alpha subcomplex subunit 2 [K03946]
  NDUFA3 (137151992): NADH dehydrogenase (ubiquinone) 1 alpha subcomplex subunit 3 [K03947]
  NDUFA5 (137163876): NADH dehydrogenase (ubiquinone) 1 alpha subcomplex subunit 5 [K03949]
  NDUFA8 (137148674): NADH dehydrogenase (ubiquinone) 1 alpha subcomplex subunit 8 [K03952]
  NDUFA9 (137141921): NADH dehydrogenase (ubiquinone) 1 alpha subcomplex subunit 9 [K03953]
  NDUFAB1 (137144091): NADH dehydrogenase (ubiquinone) 1 alpha/beta subcomplex 1, acyl-carrier protein [K03955]
  NDUFB2 (137145438): NADH dehydrogenase (ubiquinone) 1 beta subcomplex subunit 2 [K03958]
  NDUFB3 (137153499): NADH dehydrogenase (ubiquinone) 1 beta subcomplex subunit 3 [K03959]
  NDUFB5 (137145620): NADH dehydrogenase (ubiquinone) 1 beta subcomplex subunit 5 [K03961]
  NDUFB8 (137140910): NADH dehydrogenase (ubiquinone) 1 beta subcomplex subunit 8 [K03964]
  NDUFB10 (137144137): NADH dehydrogenase (ubiquinone) 1 beta subcomplex subunit 10 [K03966]
  137159683: NADH dehydrogenase (ubiquinone) 1 subunit C1 [K03967]
  NDUFC1 (137166309): NADH dehydrogenase (ubiquinone) 1 subunit C1 [K03967]
  GPAA1 (137161092): GPI-anchor transamidase subunit GAA1 [K05289]
  PIGK (137163243): GPI-anchor transamidase subunit K [K05290]
  PIGS (137164902): GPI-anchor transamidase subunit S [K05291]
  PIGT (137157380): GPI-anchor transamidase subunit T [K05292]
  137153610: cytochrome c [K08738]
  CYCS (137162326): cytochrome c [K08738]
  CHST8 (137147728): carbohydrate 4-sulfotransferase 8 [K09672; EC 2.8.2.-]
  B3GAT2 (137143068): galactosylgalactosylxylosylprotein 3-beta-glucuronosyltransferase 2 [K10157; EC 2.4.1.135]
  NDUFB11 (137155859): NADH dehydrogenase (ubiquinone) 1 beta subcomplex subunit 11 [K11351]
  NDUFA12 (137160869): NADH dehydrogenase (ubiquinone) 1 alpha subcomplex subunit 12 [K11352]
  NDUFA13 (137161229): NADH dehydrogenase (ubiquinone) 1 alpha subcomplex subunit 13 [K11353]
  PFKFB2 (137142390): 6-phosphofructo-2-kinase / fructose-2,6-biphosphatase 2 [K19029; EC 2.7.1.105, 3.1.3.46]

Name of this pathway: Metabolic pathways - Emydura macquarii macquarii (eastern short-necked turtle)
KEGG pathway emq01100

Modules complete in this genome
  C21-Steroid hormone biosynthesis, progesterone => cortisol/cortisone (M00109)
  Thyroid hormone biosynthesis, tyrosine => triiodothyronine/thyroxine (M00043)
  C10-C20 isoprenoid biosynthesis, non-plant eukaryotes (M00367)
  Ubiquinone biosynthesis, eukaryotes, 4-hydroxybenzoate + polyprenyl-PP => ubiquinone (M00128)
  De novo purine biosynthesis, PRPP + glutamine => IMP (M00048)
  Adenine ribonucleotide biosynthesis, IMP => ADP,ATP (M00049)
  Inositol phosphate metabolism, PI=> PIP2 => Ins(1,4,5)P3 => Ins(1,3,4,5)P4 (M00130)
  Inositol phosphate metabolism, Ins(1,3,4)P3 => phytate (M00132)
  Polyamine biosynthesis, arginine => ornithine => putrescine (M00134)
  Leucine degradation, leucine => acetoacetate + acetyl-CoA (M00036)
  beta-Oxidation, acyl-CoA synthesis (M00086)
  Lactosylceramide biosynthesis (M00066)
  Glycosaminoglycan biosynthesis, chondroitin sulfate backbone (M00058)
  Glycosaminoglycan biosynthesis, heparan sulfate backbone (M00059)
  Melatonin biosynthesis, animals, tryptophan => serotonin => melatonin (M00037)
  Tryptophan metabolism, tryptophan => kynurenine => 2-aminomuconate (M00038)
  Catecholamine biosynthesis, tyrosine => dopamine => noradrenaline => adrenaline (M00042)
  Creatine pathway (M00047)
  NADH dehydrogenase (ubiquinone) Fe-S protein/flavoprotein complex, mitochondria (M00143)
  Citrate cycle, first carbon oxidation, oxaloacetate => 2-oxoglutarate (M00010)
  Glycolysis, core module involving three-carbon compounds (M00002)
  Gluconeogenesis, oxaloacetate => fructose-6P (M00003)
  PRPP biosynthesis, ribose-5P => PRPP (M00005)
  Pentose phosphate pathway, oxidative phase, glucose-6P => ribulose-5P (M00006)
  Glutathione biosynthesis, glutamate => glutathione (M00118)
  Pentose phosphate pathway, non-oxidative phase, fructose-6P => ribose-5P (M00007)
  Acylglycerol degradation (M00098)
  Sphingosine biosynthesis (M00099)
  Sphingosine degradation (M00100)
  UDP-Glc biosynthesis, Glc => UDP-Glc (M00549)
  UDP-Gal biosynthesis, Gal => UDP-Gal (M00554)
  Glycosphingolipid biosynthesis, lacto-series, LacCer => Lc4Cer (M00070)
  Glycosphingolipid biosynthesis, neolacto-series, LacCer => nLc4Cer (M00071)
  N-glycan precursor trimming (M00073)
  N-glycan biosynthesis, complex type (M00075)
  V-type ATPase, eukaryotes (M00160)
  Heparan sulfate degradation (M00078)
  Fatty acid biosynthesis, initiation (M00082)
  Fatty acid biosynthesis, elongation (M00083)
  Fatty acid elongation in mitochondria (M00085)
  beta-Oxidation (M00087)
  Phosphatidylcholine (PC) biosynthesis, choline => PC (M00090)
  Phosphatidylethanolamine (PE) biosynthesis, ethanolamine => PE (M00092)
  Arginine biosynthesis, ornithine => arginine (M00844)
  Lipoic acid biosynthesis, eukaryotes, octanoyl-ACP => dihydrolipoyl-H (M00882)
  Lipoic acid biosynthesis, animals and bacteria, octanoyl-ACP => dihydrolipoyl-H => dihydrolipoyl-E2 (M00883)
  beta-Oxidation, peroxisome, tri/dihydroxycholestanoyl-CoA => choloyl/chenodeoxycholoyl-CoA (M00862)
  CMP-Neu5Ac/Neu5Gc biosynthesis, animals, UDP-GlcNAc => CMP-Neu5Ac => CMP-Neu5Gc (M00955)
  Betaine metabolism, animals, betaine => glycine (M00974)
  NAD biosynthesis, tryptophan => quinolinate => NAD (M00912)
  GDP-L-Fuc biosynthesis, GDP-Man => GDP-L-Fuc (M01016)
  GPI-anchor remodeling (M00983)
  UDP-GlcNAc biosynthesis, GlcNAc => UDP-GlcNAc (M01003)
  GDP-Man biosynthesis, Man => GDP-Man (M01015)
  GDP-Man biosynthesis, Fru-6P => GDP-Man (M01000)
  C19-Steroid hormone biosynthesis, pregnenolone => testosterone => dihydrotestosterone (M00976)
